One subsystem of SRR9274659.asm1 (Gibbons-Lab/2021_microbiome_course_data), a genome-scale metabolic model of an organism or community that the file does not name: 3 reactions and 3 genes.
The model file names no subsystems; reactions are grouped by the subsystem or pathway that their identifiers have in BiGG, VMH, KEGG or MetaCyc, so a group may be only a fragment of its pathway.

reaction | equation | compartment | EC | gene rule | PMID
Alpha-N-arabinofuranosidase | Alpha-L-Arabinan (3 subunits) + 2 H2O → 3 L-Arabinose | extracellular space | - | k141_21_281 | -
Arabinose reductase | L-Arabinose + H+ + NADPH → L Arabinitol + NADP+ | cytosol | 1.1.1.2, 1.1.1.21 | k141_39_103 | -
D-ribulokinase (D-ribulose) | ATP + D-Ribulose → ADP + H+ + D-Ribulose 5-phosphate | cytosol | 2.7.1.16, 2.7.1.47 | k141_22_2 | -

Genes: k141_21_281, k141_39_103, k141_22_2

Subsystem: Pentose and glucuronate interconversions